One subsystem of NT5005 (franciscozorrilla/melanie_screen_GEMs), a genome-scale metabolic model of an organism or community that the file does not name: 6 reactions and 1 gene.
The model file names no subsystems; reactions are grouped by the subsystem or pathway that their identifiers have in BiGG, VMH, KEGG or MetaCyc, so a group may be only a fragment of its pathway.

1. Nicotinic acid 6 Hydroxylase
   Nicotinate + 0.5 O2 => 6-Hydroxynicotinate  (cytosol)

2. 6 hydroxynicotinic acid monooxygenase, EC 1.14.13.114
   2 H+ + NADH + O2 + 6-Hydroxynicotinate => CO2 + H2O + NAD+ + 2,5-Dihydroxypyridine  (cytosol)

3. 2 5 dihydroxypyridine dioxygenase, EC 1.13.11.9
   O2 + 2,5-Dihydroxypyridine => H+ + N-Formyl maleamic acid  (cytosol)

4. N Formyl maleate deformylase, EC 3.5.1.106
   H2O + N-Formyl maleamic acid => Formate + H+ + Maleamate  (cytosol)

5. Pyrazinamidase, EC 3.5.1.107
   H2O + Maleamate => Ammonium + Maleate  (cytosol)
   Genes: NZ_CP022413_2_310

6. Maleate cis trans isomerase, EC 5.2.1.1
   Maleate <=> Fumarate  (cytosol)

Subsystem: Aromatic Compounds Degradation, Nicotinic acid pathway